Galactose metabolism in Bifidobacterium dentium (strain ATCC 27534 / DSM 20436 / JCM 1195 / Bd1)
Subsystem of Path2Models BMID000000141231, a genome-scale metabolic model of Bifidobacterium dentium (strain ATCC 27534 / DSM 20436 / JCM 1195 / Bd1). It holds 23 reactions and 29 genes.
The model assigns no subsystems; reactions are grouped by the KEGG pathway of their KEGG reaction, so a group may be only a fragment of its pathway. Arrows are two-way because the pipeline did not curate directions.

1. alpha-D-Glucose 1-phosphate 1,6-phosphomutase, EC 5.4.2.10, 5.4.2.2, 5.4.2.5, 5.4.2.6, 5.4.2.8
   alpha-D-glucose 6-phosphate(2-) <-> alpha-D-glucose 1-phosphate(2-)  (intracellular)
   Genes: BDP_0481 or MetaCyc_GH09_473_MONOMER

2. UTP:alpha-D-glucose-1-phosphate uridylyltransferase, EC 2.7.7.9
   H(+) + diphosphate(3-) + UDP-D-glucose(2-) <-> H(+) + UTP (3-) + alpha-D-glucose 1-phosphate(2-)  (intracellular)
   Genes: BDP_1163 or MetaCyc_GH09_1136_MONOMER

3. UDP-glucose:alpha-D-galactose-1-phosphate uridylyltransferase, EC 2.7.7.12
   alpha-D-galactose 1-phosphate(2-) + UDP-D-glucose(2-) <-> alpha-D-glucose 1-phosphate(2-) + UDP-alpha-D-galactose  (intracellular)
   Genes: BDP_1795 or MetaCyc_GH09_1737_MONOMER

4. UDP-glucose 4-epimerase, EC 5.1.3.2
   UDP-D-glucose(2-) <-> UDP-alpha-D-galactose  (intracellular)
   Genes: BDP_0531 or MetaCyc_GH09_524_MONOMER

5. UTP:alpha-D-galactose-1-phosphate uridylyltransferase, EC 2.7.7.10
   H(+) + diphosphate(3-) + UDP-alpha-D-galactose <-> H(+) + UTP (3-) + alpha-D-galactose 1-phosphate(2-)  (intracellular)
   Genes: BDP_1795

6. ATP:D-galactose 1-phosphotransferase, EC 2.7.1.6
   H(+) + alpha-D-galactose 1-phosphate(2-) + ADP <-> ATP + D-galactopyranose  (intracellular)
   Genes: BDP_1794

7. R03634, EC 3.2.1.22
   raffinose + D-galactopyranose <-> stachyose + H2O  (intracellular)
   Genes: BDP_0134 or BDP_0227 or BDP_0487 or BDP_2102 or BDP_2229

8. Stachyose fructohydrolase, EC 3.2.1.26
   stachyose + H2O <-> beta-D-fructofuranose + manninotriose  (intracellular)
   Genes: BDP_1603 or BDP_2170

9. R05549, EC 3.2.1.22
   melibiose + D-galactopyranose <-> manninotriose + H2O  (intracellular)
   Genes: BDP_0134 or BDP_0227 or BDP_0487 or BDP_2102 or BDP_2229

10. sucrose glucohydrolase, EC 3.2.1.10, 3.2.1.20, 3.2.1.26, 3.2.1.48
   sucrose + H2O <-> beta-D-fructofuranose + D-glucopyranose  (intracellular)
   Genes: BDP_0624 or BDP_2202 or BDP_2221

11. Raffinose fructohydrolase, EC 3.2.1.26
   H2O + raffinose <-> melibiose + beta-D-fructofuranose  (intracellular)
   Genes: BDP_1603 or BDP_2170

12. melibiose galactohydrolase, EC 3.2.1.20, 3.2.1.22
   melibiose + H2O <-> D-glucopyranose + D-galactopyranose  (intracellular)
   Genes: BDP_0134 or BDP_0227 or BDP_0487 or BDP_2102 or BDP_2229

13. Raffinose galactohydrolase, EC 3.2.1.22
   H2O + raffinose <-> sucrose + D-galactopyranose  (intracellular)
   Genes: BDP_0134 or BDP_0227 or BDP_0487 or BDP_2102 or BDP_2229

14. Galactosylglycerol galactohydrolase, EC 3.2.1.22
   H2O + 3-beta-D-galactosyl-sn-glycerol <-> alditol + D-galactopyranose  (intracellular)
   Genes: BDP_0134 or BDP_0227 or BDP_0487 or BDP_2102 or BDP_2229

15. Epimelibiose galactohydrolase, EC 3.2.1.22
   H2O + Epimelibiose <-> D-mannopyranose + D-galactopyranose  (intracellular)
   Genes: BDP_0134 or BDP_0227 or BDP_0487 or BDP_2102 or BDP_2229

16. Melibiitol galactohydrolase, EC 3.2.1.22
   H2O + 1-O-β-D-glucopyranosyl-D-mannitol <-> D-glucitol + D-galactopyranose  (intracellular)
   Genes: BDP_0134 or BDP_0227 or BDP_0487 or BDP_2102 or BDP_2229

17. 3-O-alpha-D-Galactosyl-1D-myo-inositol galactohydrolase, EC 3.2.1.22
   H2O + alpha-D-galactosyl-(1->3)-1D-myo-inositol <-> myo-inositol + D-galactopyranose  (intracellular)
   Genes: BDP_0134 or BDP_0227 or BDP_0487 or BDP_2102 or BDP_2229

18. Lactose galactohydrolase, EC 3.2.1.108, 3.2.1.23
   H2O + lactose <-> D-galactopyranose + alpha-D-glucose  (intracellular)
   Genes: BDP_0222 or BDP_1647

19. ATP:alpha-D-glucose 6-phosphotransferase, EC 2.7.1.1, 2.7.1.2
   H(+) + alpha-D-glucose 6-phosphate(2-) + ADP <-> ATP + alpha-D-glucose  (intracellular)
   Genes: BDP_1336

20. alpha-D-Glucose 6-phosphate phosphohydrolase, EC 3.1.3.9
   H2O + alpha-D-glucose 6-phosphate(2-) <-> phosphate + alpha-D-glucose  (intracellular)
   Genes: BDP_1336

21. Galactan galactohydrolase, EC 3.2.1.23
   H2O + galactan <-> galactan + D-galactopyranose  (intracellular)
   Genes: BDP_0222 or BDP_0657 or BDP_1647 or BDP_1683 or BDP_1908 or BDP_2145

22. UDP-D-galactopyranose furanomutase, EC 5.4.99.9
   UDP-alpha-D-galactose <-> UDP-alpha-D-galactofuranose  (intracellular)
   Genes: MetaCyc_GH09_234_MONOMER

23. Lactose 6-phosphate 6-phosphogalactohydrolase, EC 3.2.1.85
   H2O + lactose 6-phosphate <-> beta-D-glucose + D-galactose 6-phosphate  (intracellular)
   Genes: MetaCyc_GH09_115_MONOMER or MetaCyc_GH09_931_MONOMER

Genes: BDP_0481, MetaCyc_GH09_473_MONOMER, BDP_1163, MetaCyc_GH09_1136_MONOMER, BDP_0134, BDP_0227, BDP_0487, BDP_2102, BDP_2229, BDP_1603, BDP_2170, BDP_0624, BDP_2202, BDP_2221, BDP_0222, BDP_1647, BDP_0531, MetaCyc_GH09_524_MONOMER, BDP_1795, MetaCyc_GH09_1737_MONOMER, BDP_1794, BDP_0657, BDP_1683, BDP_1908, BDP_2145, BDP_1336, MetaCyc_GH09_115_MONOMER, MetaCyc_GH09_931_MONOMER, MetaCyc_GH09_234_MONOMER